418136.12 (emmamglass/PATHGENN): Lipopolysaccharide biosynthesis
Organism: Francisella tularensis subsp. tularensis WY96-3418
14 reactions and 17 genes.
The model file names no subsystems; reactions are grouped by the subsystem or pathway that their identifiers have in BiGG, VMH, KEGG or MetaCyc, so a group may be only a fragment of its pathway.
Gene identifiers with a prefix, such as ftq:RO31_0798, appear to be sequence matches in KEGG and can belong to other species.

1. sedoheptulose 7-phosphate isomerase, EC 5.3.1.28
   Sedoheptulose7-phosphate ⇌ D-Glycero-D-manno-heptose7-phosphate  (cytosol)
   Genes: ftu:FTT_1681c

2. D-glycero-alpha-D-manno-heptose 7-phosphate aldose-ketose-isomerase, EC 5.3.1.28
   Sedoheptulose7-phosphate ⇌ (5R)-5-[(1R)-1-hydroxy-2-(phosphonatooxy)ethyl]-alpha-D-lyxopyranose  (cytosol)
   Genes: ftu:FTT_1681c

3. 2-Dehydro-3-deoxy-D-octonate-8-phosphate, EC 2.5.1.55, 4.1.2.16
   D-Arabinose5-phosphate + H2O + Phosphoenolpyruvate → Phosphate + 3-Deoxy-D-manno-octulosonate8-phosphate  (cytosol)
   Genes: ftq:RO31_0798

4. 3-Deoxy-Manno-Octulosonate-8-Phosphatase, EC 3.1.3.45
   3-Deoxy-D-manno-octulosonate8-phosphate + H2O → KDO + Phosphate  (cytosol)
   Genes: ftu:FTT_1027c

5. CTP:3-deoxy-D-manno-octulosonate cytidylyltransferase, EC 2.7.7.38
   CTP + KDO → CMP-KDO + PPi + H+  (cytosol)
   Genes: ftw:FTW_0620 or lyj:FKV23_08795

6. Cmp-3-Deoxy-D-Manno-Oct-2-Ulosonate:(Kdo)-Lipid Iva 3-Deoxy-D-Manno-Oct-2-Ulosonate Transferase, EC 2.4.99.13
   CMP-KDO + KDO-lipid IV(A) ⇌ kdo2-lipid iva + CMP + H+  (cytosol)
   Genes: ftu:FTT_1561

7. LAUROYLACYLTRAN-RXN, EC 2.3.1.-, 2.3.1.241
   Dodecanoyl-ACP + kdo2-lipid iva ⇌ Lauroyl-KDO2-lipid IV(A) + ACP  (cytosol)
   Genes: ftw:FTW_1857 or ftu:FTT_0231c

8. (3R)-3-Hydroxymyristoyl-[Acyl-Carrier Protein]:Udp-3-O-[(3R)-3-Hydroxymyristoyl]-Alpha-D-Glucosamine N-Acetyltransferase, EC 2.3.1.191
   UDP-2,3-bis(3-hydroxytetradecanoyl)glucosamine + ACP ⇌ UDP-3-O-(beta-hydroxymyristoyl)-D-glucosamine + HMA  (cytosol)
   Genes: ftw:FTW_0355 or ftw:FTW_1800

9. LpxC deacetylase, EC 3.5.1.108
   H2O + UDP-3-O-(beta-hydroxymyristoyl)-N-acetylglucosamine ⇌ Acetate + UDP-3-O-(beta-hydroxymyristoyl)-D-glucosamine  (cytosol)
   Genes: ftq:RO31_0216

10. (R)-3-Hydroxytetradecanoly-[Acyl-Carrier-Protein]:Udp-N-Acetyl-Glucosamine 3-O-(3-Hydroxytetradecanoyl)Transferase, EC 2.3.1.129
   UDP-N-acetylglucosamine + H+ + HMA ⇌ UDP-3-O-(beta-hydroxymyristoyl)-N-acetylglucosamine + ACP  (cytosol)
   Genes: ftu:FTT_1569c

11. Cmp-3-Deoxy-D-Manno-Oct-2-Ulosonate:Lipid Iva 3-Deoxy-D-Manno-Oct-2-Ulosonate Transferase, EC 2.4.99.12
   CMP-KDO + Lipid IV(A) ⇌ KDO-lipid IV(A) + CMP + H+  (cytosol)
   Genes: ftu:FTT_1561

12. Udp-2,3-Diacylglucosamine Pyrophosphatase, EC 3.6.1.54
   H2O + UDP-2,3-bis(3-hydroxytetradecanoyl)glucosamine → 2 H+ + UMP + Lipid X  (cytosol)
   Genes: ftw:FTW_1637

13. Udp-2,3-Bis(3-Hydroxytetradecanoyl)Glucosamine:2,3-Bis-(3-Hydroxytetradecanoyl)-Alpha-D-Glucosaminyl-1-Phosphate 2,3-Bis(3-Hydroxytetradecanoyl)-Glucosaminyltransferase, EC 2.4.1.182
   UDP-2,3-bis(3-hydroxytetradecanoyl)glucosamine + Lipid X ⇌ Lipid A disaccharide + UDP  (cytosol)
   Genes: bacc:BRDCF_p905 or ftu:FTT_1568c

14. Lipid-A 4'-Kinase, EC 2.7.1.130
   ATP + Lipid A disaccharide ⇌ ADP + H+ + Lipid IV(A)  (cytosol)
   Genes: ftu:FTT_0110 or nst:Nstercoris_02039

Genes: ftu:FTT_1561, ftw:FTW_1857, ftu:FTT_0231c, bacc:BRDCF_p905, ftu:FTT_1568c, ftu:FTT_1681c, ftw:FTW_0355, ftw:FTW_1800, ftu:FTT_1027c, ftu:FTT_0110, nst:Nstercoris_02039, ftu:FTT_1569c, ftq:RO31_0798, ftw:FTW_0620, lyj:FKV23_08795, ftw:FTW_1637, ftq:RO31_0216